A KEGG organism pathway
Organism: Thermohahella caldifontis (Prokaryotes > Bacteria > other Gammaproteobacteria > Thermohahella)
Derived from the reference map by orthology, which does not show that the pathway is active here.
Only part of this genome's gene assignments is listed here.

[Reaction sequence 1 (genes listed for only part of it)]
1. Pyruvate => (S)-2-Acetolactate. (S)-2-Acetolactate + CO2 <=> 2 Pyruvate (R00226, EC 2.2.1.6). Catalysed by acetolactate synthase I/II/III large subunit: AAIA72_16670; acetolactate synthase I/III small subunit: ilvN (AAIA72_16675).
2. (S)-2-Acetolactate <=> 3-Hydroxy-3-methyl-2-oxobutanoic acid (R05071, EC 1.1.1.86). Catalysed by ketol-acid reductoisomerase: ilvC (AAIA72_16680).
3. 3-Hydroxy-3-methyl-2-oxobutanoic acid => (R)-2,3-Dihydroxy-3-methylbutanoate. (R)-2,3-Dihydroxy-3-methylbutanoate + NADP+ <=> 3-Hydroxy-3-methyl-2-oxobutanoic acid + NADPH + H+ (R04440, EC 1.1.1.86). Catalysed by ketol-acid reductoisomerase: ilvC.
* Alternative to steps 2-3: (S)-2-Acetolactate => (R)-2,3-Dihydroxy-3-methylbutanoate. (R)-2,3-Dihydroxy-3-methylbutanoate + NADP+ <=> (S)-2-Acetolactate + NADPH + H+ (R04439, EC 1.1.1.86). Catalysed by ketol-acid reductoisomerase: ilvC.
4. (R)-2,3-Dihydroxy-3-methylbutanoate => 3-Methyl-2-oxobutanoic acid. (R)-2,3-Dihydroxy-3-methylbutanoate <=> 3-Methyl-2-oxobutanoic acid + H2O (R04441, EC 4.2.1.9). Catalysed by dihydroxy-acid dehydratase: ilvD (AAIA72_00310).
5. 3-Methyl-2-oxobutanoic acid <=> L-Valine. Reaction R01214.
6. New starting compound: 2-Oxobutanoate => (S)-2-Aceto-2-hydroxybutanoate. Pyruvate + 2-Oxobutanoate <=> (S)-2-Aceto-2-hydroxybutanoate + CO2 (R08648, EC 2.2.1.6). Catalysed by acetolactate synthase I/II/III large subunit: AAIA72_16670; acetolactate synthase I/III small subunit: ilvN.
7. (S)-2-Aceto-2-hydroxybutanoate <=> (R)-3-Hydroxy-3-methyl-2-oxopentanoate (R05069, EC 1.1.1.86). Catalysed by ketol-acid reductoisomerase: ilvC.
8. (R)-3-Hydroxy-3-methyl-2-oxopentanoate => (R)-2,3-Dihydroxy-3-methylpentanoate. (R)-2,3-Dihydroxy-3-methylpentanoate + NADP+ <=> (R)-3-Hydroxy-3-methyl-2-oxopentanoate + NADPH + H+ (R05068, EC 1.1.1.86). Catalysed by ketol-acid reductoisomerase: ilvC.
9. (R)-2,3-Dihydroxy-3-methylpentanoate => (S)-3-Methyl-2-oxopentanoic acid. (R)-2,3-Dihydroxy-3-methylpentanoate <=> (S)-3-Methyl-2-oxopentanoic acid + H2O (R05070, EC 4.2.1.9). Catalysed by dihydroxy-acid dehydratase: ilvD.
10. (S)-3-Methyl-2-oxopentanoic acid <=> L-Isoleucine. Reaction R02199.

[Reaction sequence 2]
1. L-Glutamate => N-Acetyl-L-glutamate. Acetyl-CoA + L-Glutamate <=> CoA + N-Acetyl-L-glutamate (R00259, EC 2.3.1.1). Catalysed by amino-acid N-acetyltransferase: argA (AAIA72_15265).
2. N-Acetyl-L-glutamate => N-Acetyl-L-glutamate 5-phosphate. ATP + N-Acetyl-L-glutamate <=> ADP + N-Acetyl-L-glutamate 5-phosphate (R02649, EC 2.7.2.8). Catalysed by acetylglutamate kinase: argB (AAIA72_15245).
3. N-Acetyl-L-glutamate 5-phosphate => N-Acetyl-L-glutamate 5-semialdehyde. N-Acetyl-L-glutamate 5-semialdehyde + Orthophosphate + NADP+ <=> N-Acetyl-L-glutamate 5-phosphate + NADPH + H+ (R03443, EC 1.2.1.38). Catalysed by N-acetyl-gamma-glutamyl-phosphate reductase: argC (AAIA72_13945).
4. N-Acetyl-L-glutamate 5-semialdehyde => N-Acetylornithine. N-Acetylornithine + 2-Oxoglutarate <=> N-Acetyl-L-glutamate 5-semialdehyde + L-Glutamate (R02283, EC 2.6.1.11). Catalysed by acetylornithine/N-succinyldiaminopimelate aminotransferase: AAIA72_07740.
5. N-Acetylornithine => L-Ornithine. N-Acetylornithine + H2O <=> Acetate + L-Ornithine (R00669, EC 3.5.1.16). Catalysed by acetylornithine deacetylase: argE (AAIA72_15260).

[Reaction sequence 3 (genes listed for only part of it)]
1. Oxaloacetate + Acetyl-CoA => Citrate. Citrate + CoA <=> Acetyl-CoA + H2O + Oxaloacetate (R00351, EC 2.3.3.1, 2.3.3.5). Catalysed by citrate synthase: gltA (AAIA72_01525); 2-methylcitrate synthase: prpC (AAIA72_04660).
2. Citrate => Isocitrate. Citrate <=> cis-Aconitate + H2O (R01325, EC 4.2.1.3). Catalysed by aconitate hydratase 2 / 2-methylisocitrate dehydratase: acnB (AAIA72_05410). Then: Isocitrate <=> cis-Aconitate + H2O (R01900, EC 4.2.1.3). Catalysed by aconitate hydratase 2 / 2-methylisocitrate dehydratase: acnB. Alternatively: Citrate <=> Isocitrate (R01324, EC 4.2.1.3). Catalysed by aconitate hydratase 2 / 2-methylisocitrate dehydratase: acnB.
3. Isocitrate => 2-Oxoglutarate. Reaction R01899 then R00268 or R00267 or R00709.

[Reaction sequence 4 (genes listed for only part of it)]
1. 3-Methyl-2-oxobutanoic acid + Acetyl-CoA => alpha-Isopropylmalate. Reaction R01213.
2. alpha-Isopropylmalate => (2R,3S)-3-Isopropylmalate. alpha-Isopropylmalate <=> 2-Isopropylmaleate + H2O (R03968, EC 4.2.1.33). Catalysed by 3-isopropylmalate/(R)-2-methylmalate dehydratase large subunit: leuC (AAIA72_02580); 3-isopropylmalate/(R)-2-methylmalate dehydratase small subunit: leuD (AAIA72_02585). Then: (2R,3S)-3-Isopropylmalate <=> 2-Isopropylmaleate + H2O (R04001, EC 4.2.1.33). Catalysed by 3-isopropylmalate/(R)-2-methylmalate dehydratase large subunit: leuC; 3-isopropylmalate/(R)-2-methylmalate dehydratase small subunit: leuD.
3. (2R,3S)-3-Isopropylmalate => 4-Methyl-2-oxopentanoate. (2R,3S)-3-Isopropylmalate + NAD+ <=> (2S)-2-Isopropyl-3-oxosuccinate + NADH + H+ (R04426, EC 1.1.1.85). Catalysed by 3-isopropylmalate dehydrogenase: leuB (AAIA72_02590). Then: 4-Methyl-2-oxopentanoate + CO2 <=> (2S)-2-Isopropyl-3-oxosuccinate (R01652). Non-enzymatic.

[Reaction sequence 5 (genes listed for only part of it)]
1. Pyruvate => (R)-2-Methylmalate. Reaction R07399.
2. (R)-2-Methylmalate => 2-Methylmaleate. (R)-2-Methylmalate <=> 2-Methylmaleate + H2O (R03896, EC 4.2.1.35). Catalysed by 3-isopropylmalate/(R)-2-methylmalate dehydratase large subunit: leuC; 3-isopropylmalate/(R)-2-methylmalate dehydratase small subunit: leuD.
3. 2-Methylmaleate => D-erythro-3-Methylmalate. 2-Methylmaleate + H2O <=> D-erythro-3-Methylmalate (R03898, EC 4.2.1.35). Catalysed by 3-isopropylmalate/(R)-2-methylmalate dehydratase large subunit: leuC; 3-isopropylmalate/(R)-2-methylmalate dehydratase small subunit: leuD.
4. D-erythro-3-Methylmalate => 2-Oxobutanoate. 2-Oxobutanoate + CO2 + NADH + H+ <=> D-erythro-3-Methylmalate + NAD+ (R00994, EC 1.1.1.85). Catalysed by 3-isopropylmalate dehydrogenase: leuB.

[Further reactions]
* 4-Phospho-L-aspartate => L-Aspartate 4-semialdehyde. L-Aspartate 4-semialdehyde + Orthophosphate + NADP+ <=> 4-Phospho-L-aspartate + NADPH + H+ (R02291, EC 1.2.1.11). Catalysed by aspartate-semialdehyde dehydrogenase: asd (AAIA72_02595).
* 2-Oxoglutarate <=> L-Glutamate. L-Alanine + 2-Oxoglutarate <=> Pyruvate + L-Glutamate (R00258, EC 2.6.1.2). Catalysed by alanine-synthesizing transaminase: AAIA72_04645.
* 2-Oxoglutarate => Succinyl-CoA. 2-Oxoglutarate + CoA + NAD+ <=> Succinyl-CoA + CO2 + NADH + H+ (R08549, EC 1.2.1.105). Catalysed by dihydrolipoyl dehydrogenase: lpdA (AAIA72_01560); 2-oxoglutarate dehydrogenase E2 component (dihydrolipoamide succinyltransferase): odhB (AAIA72_01555).
* 2-Oxoadipate => Glutaryl-CoA. 2-Oxoadipate + CoA + NAD+ <=> Glutaryl-CoA + CO2 + NADH + H+ (R01933, EC 1.2.1.-). Catalysed by dihydrolipoyl dehydrogenase: lpdA; 2-oxoglutarate dehydrogenase E2 component (dihydrolipoamide succinyltransferase): odhB.
* Pyruvate => Acetyl-CoA. Pyruvate + CoA + NAD+ <=> Acetyl-CoA + CO2 + NADH + H+ (R00209, EC 1.2.1.104). Catalysed by pyruvate dehydrogenase E1 component: aceE (AAIA72_08515); dihydrolipoyl dehydrogenase: lpdA; pyruvate dehydrogenase E2 component (dihydrolipoyllysine-residue acetyltransferase): aceF (AAIA72_08510).
* 3-Methyl-2-oxobutanoic acid => 2-Methylpropanoyl-CoA. 3-Methyl-2-oxobutanoic acid + CoA + NAD+ <=> 2-Methylpropanoyl-CoA + CO2 + NADH + H+ (R01210, EC 1.2.1.25). Catalysed by 2-oxoisovalerate dehydrogenase E1 component subunit alpha: pdhA (AAIA72_10050); dihydrolipoyl dehydrogenase: lpdA.
* (S)-3-Methyl-2-oxopentanoic acid => (S)-2-Methylbutanoyl-CoA. (S)-3-Methyl-2-oxopentanoic acid + CoA + NAD+ <=> (S)-2-Methylbutanoyl-CoA + CO2 + NADH + H+ (R03171, EC 1.2.1.25). Catalysed by 2-oxoisovalerate dehydrogenase E1 component subunit alpha: pdhA; dihydrolipoyl dehydrogenase: lpdA.
* alpha-Isopropylmalate => (2R,3S)-3-Isopropylmalate. (2R,3S)-3-Isopropylmalate <=> alpha-Isopropylmalate (R10170, EC 4.2.1.33). Catalysed by 3-isopropylmalate/(R)-2-methylmalate dehydratase large subunit: leuC; 3-isopropylmalate/(R)-2-methylmalate dehydratase small subunit: leuD.
* (2R,3S)-3-Isopropylmalate => 4-Methyl-2-oxopentanoate. (2R,3S)-3-Isopropylmalate + NAD+ <=> 4-Methyl-2-oxopentanoate + CO2 + NADH + H+ (R10052, EC 1.1.1.85). Catalysed by 3-isopropylmalate dehydrogenase: leuB.
* 4-Methyl-2-oxopentanoate => 3-Methylbutanoyl-CoA. 4-Methyl-2-oxopentanoate + CoA + NAD+ <=> 3-Methylbutanoyl-CoA + CO2 + NADH + H+ (R01651, EC 1.2.1.25). Catalysed by 2-oxoisovalerate dehydrogenase E1 component subunit alpha: pdhA; dihydrolipoyl dehydrogenase: lpdA.
* 2-(2'-Methylthio)ethylmalic acid <=> 3-(2'-Methylthio)ethylmalic acid (R08620, EC 4.2.1.170). Catalysed by 3-isopropylmalate/(R)-2-methylmalate dehydratase large subunit: leuC.
* 2-(3'-Methylthio)propylmalic acid <=> 3-(3'-Methylthio)propylmalic acid (R08624, EC 4.2.1.170). Catalysed by 3-isopropylmalate/(R)-2-methylmalate dehydratase large subunit: leuC.
* 2-(4'-Methylthio)butylmalic acid <=> 3-(4'-Methylthio)butylmalic acid (R08628, EC 4.2.1.170). Catalysed by 3-isopropylmalate/(R)-2-methylmalate dehydratase large subunit: leuC.
* 2-(5'-Methylthio)pentylmalic acid <=> 3-(5'-Methylthio)pentylmalic acid (R08634, EC 4.2.1.170). Catalysed by 3-isopropylmalate/(R)-2-methylmalate dehydratase large subunit: leuC.
* 2-(6'-Methylthio)hexylmalic acid <=> 3-(6'-Methylthio)hexylmalic acid (R08641, EC 4.2.1.170). Catalysed by 3-isopropylmalate/(R)-2-methylmalate dehydratase large subunit: leuC.
* 2-(7'-Methylthio)heptylmalic acid <=> 3-(7'-Methylthio)heptylmalic acid (R08645, EC 4.2.1.170). Catalysed by 3-isopropylmalate/(R)-2-methylmalate dehydratase large subunit: leuC.

This pathway is 2-Oxocarboxylic acid metabolism - Thermohahella caldifontis.
KEGG pathway tcd01210
Class: Pathway map

[Modules complete in this genome]
* Valine/isoleucine biosynthesis, pyruvate => valine / 2-oxobutanoate => isoleucine (M00019)
* Ornithine biosynthesis, glutamate => ornithine (M00028)
* Citrate cycle, first carbon oxidation, oxaloacetate => 2-oxoglutarate (M00010)
* Citrate cycle, second carbon oxidation, 2-oxoglutarate => oxaloacetate (M00011)
* Leucine biosynthesis, 2-oxoisovalerate => 2-oxoisocaproate (M00432)
* Pyruvate oxidation, pyruvate => acetyl-CoA (M00307)
